Fluorobenzoate degradation - Rhodococcoides fascians PBTS 2
KEGG pathway rhs00364
Organism: Rhodococcoides fascians PBTS 2 (Prokaryotes > Bacteria > Actinomycetota > Rhodococcoides)
Projected from a reference pathway through KEGG orthologs, so not all of it need apply to this organism.
Class: Metabolism > Xenobiotics biodegradation and metabolism

[Reactions]
  5-Fluoromuconolactone => 2-Maleylacetate. 5-Fluoromuconolactone + H2O <=> 2-Maleylacetate + Hydrofluoric acid (R08120, EC 3.1.1.45). Catalysed by carboxymethylenebutenolidase: clcD (A3Q41_01760).
  4-Fluoromuconolactone => 2-Maleylacetate. 4-Fluoromuconolactone + H2O <=> 2-Maleylacetate + Hydrofluoric acid (R08121, EC 3.1.1.45). Catalysed by carboxymethylenebutenolidase: clcD.
